Pathway: Base excision repair - Melissococcus plutonius DAT561
KEGG pathway mpx03410
Organism: Melissococcus plutonius DAT561 (Prokaryotes > Bacteria > Bacilli > Melissococcus)
Projected from a reference pathway through KEGG orthologs, so not all of it need apply to this organism.
Class: Genetic Information Processing > Replication and repair

Genes:
MPD5_0920: endonuclease III [K10773; EC 3.2.2.-, 4.2.99.18]
MPD5_1204: uracil-DNA glycosylase, family 1 [K03648; EC 3.2.2.27]
MPD5_0322: A/G-specific adenine glycosylase [K03575; EC 3.2.2.31]
MPD5_0578: DNA-3-methyladenine glycosylase II [K03652; EC 3.2.2.21]
MPD5_0434: formamidopyrimidine-DNA glycosylase [K10563; EC 3.2.2.23, 4.2.99.18]
MPD5_0297: exodeoxyribonuclease III [K01142; EC 3.1.11.2]
MPD5_1002: endonuclease IV [K01151; EC 3.1.21.2]
MPD5_0433: DNA polymerase I [K02335; EC 2.7.7.7]
MPD5_0814: single-stranded-DNA-specific exonuclease RecJ [K07462; EC 3.1.-.-]
MPD5_1267: DNA ligase [K01972; EC 6.5.1.2]
